Pathway: Two-component system - Achromobacter xylosoxidans NCTC10807
KEGG pathway axx02020
Organism: Achromobacter xylosoxidans NCTC10807 (Prokaryotes > Bacteria > Betaproteobacteria > Achromobacter)
Derived from the reference map by orthology, which does not show that the pathway is active here.
Class: Environmental Information Processing > Signal transduction

Interactions and regulation (reference wiring, genes placed by orthology)
* Key: -> activation, -| inhibition, => induced expression, =| repressed expression, --- binding, -+- dissociation, ..> indirect effect, -/- lost interaction, ... state change.
* Orthophosphate is linked to phoR_1 (relation type not given)
* phoR_1 -> phoB (phosphorylation)
* Nitrate/Nitrite is linked to narX (relation type not given)
* narX -> narL (phosphorylation)
* narL => narG; narH; narJ; narI
* Potassium cation is linked to envZ_2/envZ_1 (relation type not given)
* envZ_2/envZ_1 -> ompR_2/ompR_1 (phosphorylation)
* srrA => mucD_2/mucD_1
* D-Glucose is linked to rcsC_1/rcsC_2/rcsC_3 (relation type not given)
* Copper is linked to cusS_2/cusS_1 (relation type not given)
* cusS_2/cusS_1 -> copR_1/copR_4/copR_2 (phosphorylation)
* L-Noradrenaline/L-Adrenaline -> qseC_5
* qseC_5 -> basR_4 (phosphorylation)
* basR_4 => fliC_1/fliC_2/fliC_3; fliA; motA_1/motA_2; flhD; flhC
* Potassium cation -> kdpD_1
* kdpD_1 -> kdpE (phosphorylation)
* kdpE => ERS451415_01235 [kdpA]; kdpB; ERS451415_01233 [kdpC]
* rssA_1 group (rssA_1, qseC_6, qseC_2, qseC_1) -> basR_1 group (basR_1, basR_5, mprA_1, copR_3) (phosphorylation)
* basR_1 group => ERS451415_06193 [tctA] group (ERS451415_06193 [tctA], ERS451415_00775 [tctA], ERS451415_03084 [tctA], ERS451415_00769 [tctA], ERS451415_02821 [tctA]); ERS451415_06194 [tctB] group (ERS451415_06194 [tctB], ERS451415_00776 [tctB], ERS451415_00768 [tctB], ERS451415_02822 [tctB]); ERS451415_06195 [tctC] group (ERS451415_06195 [tctC], ERS451415_04148 [tctC], ERS451415_02208 [tctC], ERS451415_03032 [tctC], ERS451415_02749 [tctC], ERS451415_05534 [tctC], ERS451415_01039 [tctC])
* ERS451415_02478 [glnD] -> glnB
* glnB -> glnL
* glnL -> glnG (phosphorylation)
* glnG => glnA_2
* Nitrogen is linked to glnL and kinB (relation type not given)
* kinB -> yycF (phosphorylation)
* Succinate/(S)-Malate/L-Aspartate is linked to dctB (relation type not given)
* dctB -> dctD (phosphorylation)
* dctD => dctA_1
* L-Noradrenaline/L-Adrenaline is linked to qseC_5 (relation type not given)
* the complex of cheA + aer_2 group (aer_2, aer_1, trg_2, tar_1, tar_2, tar_3, tsr_3, tar_6, tsr_1, trg_1, tap_2, tap_1, trg_4, tar_4, tar_5, bdlA_1, mcp4_1, bdlA_2) + cheW -> cheY_1/cheY_2; cheB_1 (phosphorylation)
* cheB_1 -| aer_2 group (demethylation)
* cheR_1 -> aer_2 group (methylation)
* Colistin (INN)/Polymyxin B (INN) is linked to rstB_3 group (rstB_3, rstB_1, rstB_2, rstB_4) (relation type not given)
* rstB_3 group -> rstA_1 (phosphorylation)
* rstA_1 => acrA_1; acrB_1
* the complex of mcp4_2 + ERS451415_03320 [wspB] + frzE -> pleD_2; cheB_2 (phosphorylation)
* cheB_2 -| mcp4_2 (demethylation)
* pleD_2 is linked to 3',5'-Cyclic diGMP (relation type not given)
* cheR_2 -> mcp4_2 (methylation)
* fixJ_2 => psrA; ddhB; ERS451415_02244 [ttrC]
* regB -> regA (phosphorylation)
* regA => cyt_1/cyt_2; petA; fbcH; petC; norB_2/ERS451415_04420 [ccoN]; ERS451415_04615 [ccoO]/ERS451415_04421 [ccoO]; ERS451415_04614 [ccoQ]/ERS451415_04422 [ccoQ]; ccoP_2/ccoP_1; appC_2/cydA/appC_1; appB/cydB_2/cydB_1; ERS451415_05884 [cydX]
* flgM -| fliA

Genes
* phoR_1 (ERS451415_00495): Phosphate regulon sensor protein phoR [K07636; EC 2.7.13.3]
* phoB (ERS451415_00496): Phosphate regulon transcriptional regulatory protein phoB [K07657]
* pstS_4 (ERS451415_05758): Phosphate-binding protein pstS precursor [K02040]
* pstS_3 (ERS451415_04822): Phosphate-binding protein pstS precursor [K02040]
* torR (ERS451415_02014): TorCAD operon transcriptional regulatory protein torR [K07660]
* envZ_2 (ERS451415_01395): Osmolarity sensor protein EnvZ [K07638; EC 2.7.13.3]
* envZ_1 (ERS451415_01005): Osmolarity sensor protein EnvZ [K07638; EC 2.7.13.3]
* ompR_2 (ERS451415_01396): Transcriptional regulatory protein OmpR [K07659]
* ompR_1 (ERS451415_01004): Transcriptional regulatory protein OmpR [K07659]
* srrA (ERS451415_03707): Staphylococcal respiratory response protein A [K07662]
* mucD_2 (ERS451415_01666): Probable periplasmic serine endoprotease DegP-like precursor [K04771; EC 3.4.21.107]
* mucD_1 (ERS451415_01459): Probable periplasmic serine endoprotease DegP-like precursor [K04771; EC 3.4.21.107]
* acrA_2 (ERS451415_03070): Acriflavine resistance protein A precursor [K07799]
* ttgA_1 (ERS451415_00559): Probable efflux pump periplasmic linker ttgA precursor [K07799]
* mdtC_3 (ERS451415_03071): Multidrug transporter MdtC [K07788]
* mdtC_1 (ERS451415_00560): Multidrug transporter MdtC [K07788]
* mdtC_4 (ERS451415_03072): Multidrug transporter MdtC [K07789]
* mdtC_2 (ERS451415_00561): Multidrug transporter MdtC [K07789]
* cusS_2 (ERS451415_00493): Sensor kinase CusS [K07644; EC 2.7.13.3]
* cusS_1 (ERS451415_00283): Sensor kinase CusS [K07644; EC 2.7.13.3]
* copR_1 (ERS451415_00282): Transcriptional activator protein CopR [K07665]
* copR_4 (ERS451415_02574): Transcriptional activator protein CopR [K07665]
* copR_2 (ERS451415_00494): Transcriptional activator protein CopR [K07665]
* qseC_5 (ERS451415_04508): Sensor protein qseC [K07645; EC 2.7.13.3]
* basR_4 (ERS451415_04509): Transcriptional regulatory protein BasR [K07666]
* flhD (ERS451415_02410): Flagellar transcriptional regulator FlhD [K02403]
* flhC (ERS451415_02411): Flagellar transcriptional regulator FlhC [K02402]
* fliC_1 (ERS451415_02407): Phase 1-I flagellin [K02406]
* fliC_2 (ERS451415_03644): Phase 1-I flagellin [K02406]
* fliC_3 (ERS451415_04535): Phase 1-I flagellin [K02406]
* fliA (ERS451415_02409): Sigma-F factor [K02405]
* motA_1 (ERS451415_02412): Chemotaxis protein MotA [K02556]
* motA_2 (ERS451415_03209): Chemotaxis protein MotA [K02556]
* kdpD_1 (ERS451415_01232): Sensor protein KdpD [K07646; EC 2.7.13.3]
* kdpE (ERS451415_01231): KDP operon transcriptional regulatory protein KdpE [K07667]
* ERS451415_01235: potassium-transporting ATPase subunit A [K01546]
* kdpB (ERS451415_01234): Potassium-transporting ATPase B chain [K01547; EC 7.2.2.6]
* ERS451415_01233: potassium-transporting ATPase subunit C [K01548]
* torC (ERS451415_02240): Cytochrome c-type protein TorC [K03532]
* torA (ERS451415_02241): Trimethylamine-N-oxide reductase precursor [K07811; EC 1.7.2.3]
* torD (ERS451415_02242): Chaperone protein TorD [K03533]
* rssA_1 (ERS451415_00767): Swarming motility regulation sensor protein rssA [K07649; EC 2.7.13.3]
* qseC_6 (ERS451415_06196): Sensor protein qseC [K07649; EC 2.7.13.3]
* qseC_2 (ERS451415_01323): Sensor protein qseC [K07649; EC 2.7.13.3]
* qseC_1 (ERS451415_00627): Sensor protein qseC [K07649; EC 2.7.13.3]
* basR_1 (ERS451415_00766): Transcriptional regulatory protein BasR [K07774]
* basR_5 (ERS451415_06197): Transcriptional regulatory protein BasR [K07774]
* mprA_1 (ERS451415_01324): Mycobacterial persistence regulator A [K07774]
* copR_3 (ERS451415_00628): Transcriptional activator protein CopR [K07774]
* ERS451415_06193: Tripartite tricarboxylate transporter TctA family [K07793]
* ERS451415_00775: Tripartite tricarboxylate transporter TctA family [K07793]
* ERS451415_03084: Uncharacterised protein [K07793]
* ERS451415_00769: Tripartite tricarboxylate transporter TctA family [K07793]
* ERS451415_02821: Tripartite tricarboxylate transporter TctA family [K07793]
* ERS451415_06194: Tripartite tricarboxylate transporter TctB family [K07794]
* ERS451415_00776: Tripartite tricarboxylate transporter TctB family [K07794]
* ERS451415_00768: Tripartite tricarboxylate transporter TctB family [K07794]
* ERS451415_02822: Tripartite tricarboxylate transporter TctB family [K07794]
* ERS451415_06195: Tripartite tricarboxylate transporter family receptor [K07795]
* ERS451415_04148: Argininosuccinate lyase [K07795]
* ERS451415_02208: Argininosuccinate lyase [K07795]
* ERS451415_03032: Argininosuccinate lyase [K07795]
* ERS451415_02749: Argininosuccinate lyase [K07795]
* ERS451415_05534: Argininosuccinate lyase [K07795]
* ERS451415_01039: Argininosuccinate lyase [K07795]
* ctaA (ERS451415_00236): Heme A synthase [K02259; EC 1.17.99.9]
* dnaA (ERS451415_00001): Chromosomal replication initiator protein DnaA [K02313]
* dltA_2 (ERS451415_01589): D-alanine--poly(phosphoribitol) ligase subunit 1 [K03367; EC 6.1.1.13]
* dltA_1 (ERS451415_00644): D-alanine--poly(phosphoribitol) ligase subunit 1 [K03367; EC 6.1.1.13]
* dltB_1 (ERS451415_00643): D-alanyl-lipoteichoic acid biosynthesis protein DltB [K03739]
* ERS451415_01590: acyl carrier protein [K14188; EC 6.1.1.13]
* ERS451415_00640: Aminoacyl carrier protein 1 [K14188; EC 6.1.1.13]
* ERS451415_04941: D-alanyl-lipoteichoic acid biosynthesis protein DltD [K03740]
* ERS451415_00641: D-alanyl-lipoteichoic acid biosynthesis protein DltD [K03740]
* rstB_3 (ERS451415_03355): Sensor protein RstB [K18072; EC 2.7.13.3]
* rstB_1 (ERS451415_02732): Sensor protein RstB [K18072; EC 2.7.13.3]
* rstB_2 (ERS451415_02814): Sensor protein RstB [K18072; EC 2.7.13.3]
* rstB_4 (ERS451415_05490): Sensor protein RstB [K18072; EC 2.7.13.3]
* rstA_1 (ERS451415_02731): Transcriptional regulatory protein RstA [K18073]
* acrA_1 (ERS451415_01359): Acriflavine resistance protein A precursor [K18094]
* acrB_1 (ERS451415_01358): Acriflavine resistance protein B [K18095]
* mcl2_1 (ERS451415_02768): (3S)-malyl-CoA thioesterase [K01644; EC 4.1.3.34]
* mcl2_2 (ERS451415_03566): (3S)-malyl-CoA thioesterase [K01644; EC 4.1.3.34]
* narX (ERS451415_03055): Nitrate/nitrite sensor protein narX [K07673; EC 2.7.13.3]
* narL (ERS451415_03054): Nitrate/nitrite response regulator protein narL [K07684]
* narG (ERS451415_03063): Respiratory nitrate reductase 1 alpha chain [K00370; EC 1.7.5.1, 1.7.99.-]
* narH (ERS451415_03062): Respiratory nitrate reductase 1 beta chain [K00371; EC 1.7.5.1, 1.7.99.-]
* narI (ERS451415_03060): Respiratory nitrate reductase 1 gamma chain [K00374; EC 1.7.5.1, 1.7.99.-]
* narJ (ERS451415_03061): Redox enzyme maturation protein NarJ [K00373]
* rcsC_1 (ERS451415_04411): Sensor kinase protein RcsC [K07677; EC 2.7.13.3]
* rcsC_2 (ERS451415_04413): Sensor kinase protein RcsC [K07677; EC 2.7.13.3]
* rcsC_3 (ERS451415_04516): Sensor kinase protein RcsC [K07677; EC 2.7.13.3]
* rcsB_3 (ERS451415_05201): Capsular synthesis regulator component B [K07687]
* rcsB_2 (ERS451415_04517): Capsular synthesis regulator component B [K07687]
* rcsB_1 (ERS451415_02065): Capsular synthesis regulator component B [K07687]
* evgS_1 (ERS451415_02225): Sensor protein evgS precursor [K07679; EC 2.7.13.3]
* luxQ_1 (ERS451415_02226): Autoinducer 2 sensor kinase/phosphatase luxQ [K07679; EC 2.7.13.3]
* ampC_2 (ERS451415_04064): Beta-lactamase [K01467; EC 3.5.2.6]
* ERS451415_00298: Uncharacterized secreted protein [K27078]
* ERS451415_00301: Uncharacterized secreted protein [K27078]
* ERS451415_00299: Gram-negative pili assembly chaperone%2C N-terminal domain [K07346]
* caf1A_1 (ERS451415_00300): F1 capsule-anchoring protein precursor [K07347]
* htrE (ERS451415_02222): Heat shock protein E [K07347]
* ERS451415_04331: Flp pilus assembly protein%2C pilin Flp [K02651]
* ERS451415_02002: Flp pilus assembly protein CpaB [K02279]
* ERS451415_04327: Flp pilus assembly protein CpaB [K02279]
* pulD_1 (ERS451415_02003): Pullulanase secretion envelope pulD [K02280]
* pulD_3 (ERS451415_04326): Pullulanase secretion envelope pulD [K02280]
* ERS451415_04325: Flp pilus assembly protein%2C ATPase CpaE [K02282]
* ptlH_1 (ERS451415_02004): Pertussis toxin liberation protein H [K02283; EC 7.4.2.8]
* ERS451415_04324: Type IV secretion system protein virB11 [K02283; EC 7.4.2.8]
* ptlH_2 (ERS451415_05718): Pertussis toxin liberation protein H [K02283; EC 7.4.2.8]
* ERS451415_02005: Flp pilus assembly protein TadB [K12510]
* ERS451415_04323: Flp pilus assembly protein TadB [K12510]
* ERS451415_02006: Flp pilus assembly protein TadB [K12511]
* ERS451415_04322: Flp pilus assembly protein TadB [K12511]
* ERS451415_04321: Flp pilus assembly protein TadD%2C contains TPR repeats [K27079]
* ERS451415_04319: Predicted membrane protein [K27080]
* ERS451415_02478: PII uridylyl-transferase [K00990; EC 2.7.7.59]
* glnB (ERS451415_02360): Nitrogen regulatory protein P-II 1 [K04751]
* glnL (ERS451415_02700): Nitrogen regulation protein NR(II) [K07708; EC 2.7.13.3]
* glnG (ERS451415_02701): Nitrogen regulation protein NR(I) [K07712]
* glnA_2 (ERS451415_06173): Glutamine synthetase [K01915; EC 6.3.1.2]
* kinB (ERS451415_05853): Alginate biosynthesis sensor protein kinB [K13598; EC 2.7.13.3]
* yycF (ERS451415_05852): Transcriptional regulatory protein YycF [K13599]
* zraR_3 (ERS451415_05766): Transcriptional regulatory protein ZraR [K07713]
* zraR_1 (ERS451415_02783): Transcriptional regulatory protein ZraR [K07713]
* atoE (ERS451415_05639): Short-chain fatty acids transporter [K02106]
* thlA_2 (ERS451415_04113): Acetyl-CoA acetyltransferase [K00626; EC 2.3.1.9]
* ERS451415_02304: Probable acetyl-CoA acetyltransferase [K00626; EC 2.3.1.9]
* bktB (ERS451415_04665): Beta-ketothiolase BktB [K00626; EC 2.3.1.9]
* thlA_1 (ERS451415_00117): Acetyl-CoA acetyltransferase [K00626; EC 2.3.1.9]
* phbA (ERS451415_04373): Acetyl-CoA acetyltransferase [K00626; EC 2.3.1.9]
* pcaF_1 (ERS451415_03291): Beta-ketoadipyl-CoA thiolase [K00626; EC 2.3.1.9]
* pcaF_3 (ERS451415_04106): Beta-ketoadipyl-CoA thiolase [K00626; EC 2.3.1.9]
* ERS451415_00110: thiolase [K00626; EC 2.3.1.9]
* dctB (ERS451415_01914): C4-dicarboxylate transport sensor protein dctB [K10125; EC 2.7.13.3]
* dctD (ERS451415_01913): C4-dicarboxylate transport transcriptional regulatory protein dctD [K10126]
* dctA_1 (ERS451415_01915): C4-dicarboxylate transport protein [K11103]
* ERS451415_02782: RNA polymerase factor sigma-54 [K03092]
* ERS451415_00145: RNA polymerase factor sigma-54 [K03092]
* cheR_1 (ERS451415_02418): Chemotaxis protein methyltransferase [K00575; EC 2.1.1.80]
* trg_1 (ERS451415_01304): Ribose and galactose chemoreceptor protein [K03406]
* tap_2 (ERS451415_02695): Dipeptide chemoreceptor protein [K03406]
* tap_1 (ERS451415_01227): Dipeptide chemoreceptor protein [K03406]
* trg_4 (ERS451415_05223): Ribose and galactose chemoreceptor protein [K03406]
* tar_4 (ERS451415_04525): Aspartate chemoreceptor protein [K03406]
* tar_5 (ERS451415_04536): Aspartate chemoreceptor protein [K03406]
* bdlA_1 (ERS451415_00886): Chemotaxis regulator BdlA [K03406]
* mcp4_1 (ERS451415_02422): Methyl-accepting chemotaxis protein 4 [K03406]
* bdlA_2 (ERS451415_04726): Chemotaxis regulator BdlA [K03406]
* trg_2 (ERS451415_03621): Ribose and galactose chemoreceptor protein [K05874]
* tar_1 (ERS451415_02417): Aspartate chemoreceptor protein [K05874]
* tar_2 (ERS451415_02440): Aspartate chemoreceptor protein [K05874]
* tar_3 (ERS451415_02443): Aspartate chemoreceptor protein [K05874]
* tsr_3 (ERS451415_02441): Serine chemoreceptor protein [K05874]
* tar_6 (ERS451415_05366): Aspartate chemoreceptor protein [K05874]
* tsr_1 (ERS451415_00296): Serine chemoreceptor protein [K05874]
* aer_2 (ERS451415_02540): Aerotaxis receptor [K03776]
* aer_1 (ERS451415_02444): Aerotaxis receptor [K03776]
* cheW (ERS451415_02416): Chemotaxis protein CheW [K03408]
* cheA (ERS451415_02415): Chemotaxis protein CheA [K03407; EC 2.7.13.3]
* cheY_1 (ERS451415_02414): Chemotaxis protein CheY homolog [K03413]
* cheY_2 (ERS451415_02420): Chemotaxis protein CheY [K03413]
* cheB_1 (ERS451415_02419): Chemotaxis response regulator protein-glutamate methylesterase [K03412; EC 3.1.1.61, 3.5.1.44]
* cheR_2 (ERS451415_03319): Chemotaxis protein methyltransferase [K13486]
* mcp4_2 (ERS451415_03321): Methyl-accepting chemotaxis protein 4 [K13487]
* ERS451415_03320: CheW-like domain [K13488]
* frzE (ERS451415_03318): Gliding motility regulatory protein [K13490]
* cheB_2 (ERS451415_03317): Chemotaxis response regulator protein-glutamate methylesterase [K13491; EC 3.1.1.61]
* pleD_2 (ERS451415_03316): Stalked cell differentiation-controlling protein [K11444; EC 2.7.7.65]
* bphP_2 (ERS451415_04846): Bacteriophytochrome [K11354; EC 2.7.13.3]
* siaT_3 (ERS451415_01871): Neu5Ac permease [K11689]
* siaT_9 (ERS451415_04110): Neu5Ac permease [K11690]
* siaT_2 (ERS451415_01870): Neu5Ac permease [K11690]
* siaT_6 (ERS451415_02652): Neu5Ac permease [K11690]
* siaT_7 (ERS451415_02663): Neu5Ac permease [K11690]
* siaT_8 (ERS451415_03627): Neu5Ac permease [K11690]
* fixJ_2 (ERS451415_02398): Transcriptional regulatory protein fixJ [K13041]
* psrA (ERS451415_02245): Sulfur reductase chain A [K08357]
* ddhB (ERS451415_02243): Dimethylsulfide iron-sulfur subunit [K08358]
* ERS451415_02244: tetrathionate reductase subunit C [K08359]
* fixJ_3 (ERS451415_02996): Transcriptional regulatory protein fixJ [K14987]
* artM_1 (ERS451415_00017): Arginine transport ATP-binding protein ArtM [K10004; EC 7.4.2.1]
* gltK (ERS451415_00016): Glutamate/aspartate transport system permease protein gltK [K10002]
* yecS_1 (ERS451415_00015): Inner membrane amino-acid ABC transporter permease protein yecS [K10003]
* gltI_1 (ERS451415_00014): Glutamate/aspartate periplasmic-binding protein precursor [K10001]
* vfr_2 (ERS451415_05936): Cyclic AMP receptor-like protein [K10914]
* vfr_1 (ERS451415_02172): Cyclic AMP receptor-like protein [K10914]
* ERS451415_05503: DNA-binding transcriptional dual regulator Crp [K10914]
* fadB_1 (ERS451415_02267): Fatty acid oxidation complex subunit alpha [K13816]
* regB (ERS451415_05105): Sensor histidine kinase regB [K15011; EC 2.7.13.3]
* regA (ERS451415_05106): Response regulator prrA [K15012]
* petA (ERS451415_00179): Ubiquinol-cytochrome c reductase iron-sulfur subunit [K00411; EC 7.1.1.8]
* fbcH (ERS451415_00178): Cytochrome b/c1 [K00412]
* petC (ERS451415_00177): Cytochrome c1 precursor [K00413]
* cyt_1 (ERS451415_00783): Cytochrome c552 [K08738]
* cyt_2 (ERS451415_05771): Cytochrome c552 [K08738]
* norB_2 (ERS451415_04616): Nitric oxide reductase subunit B [K00404; EC 7.1.1.9]
* ERS451415_04420: cbb3-type cytochrome c oxidase subunit I [K00404; EC 7.1.1.9]
* ERS451415_04615: cbb3-type cytochrome c oxidase subunit II [K00405]
* ERS451415_04421: cbb3-type cytochrome c oxidase subunit II [K00405]
* ERS451415_04614: Cbb3-type cytochrome oxidase%2C subunit 3 [K00407]
* ERS451415_04422: Cbb3-type cytochrome oxidase%2C subunit 3 [K00407]
* ccoP_2 (ERS451415_04613): Cytochrome c oxidase subunit III [K00406]
* ccoP_1 (ERS451415_04423): Cytochrome c oxidase subunit III [K00406]
* appC_2 (ERS451415_05457): Cytochrome bd-II oxidase subunit 1 [K00425; EC 7.1.1.7]
* cydA (ERS451415_05886): Cytochrome d ubiquinol oxidase subunit 1 [K00425; EC 7.1.1.7]
* appC_1 (ERS451415_01000): Cytochrome bd-II oxidase subunit 1 [K00425; EC 7.1.1.7]
* appB (ERS451415_05458): Cytochrome bd-II oxidase subunit 2 [K00426; EC 7.1.1.7]
* cydB_2 (ERS451415_05885): Cytochrome d ubiquinol oxidase subunit 2 [K00426; EC 7.1.1.7]
* cydB_1 (ERS451415_01001): Cytochrome d ubiquinol oxidase subunit 2 [K00426; EC 7.1.1.7]
* ERS451415_05884: Predicted outer membrane lipoprotein [K00424; EC 7.1.1.7]
* tolC_1 (ERS451415_00503): Outer membrane protein tolC precursor [K12340]
* ERS451415_00952: type I secretion outer membrane protein%2C TolC family [K12340]
* ERS451415_02723: Vi polysaccharide export protein VexA [K01991]
* ERS451415_04354: polysaccharide export protein Wza [K01991]
* yfkJ (ERS451415_03741): Low molecular weight protein-tyrosine-phosphatase yfkJ [K25307; EC 3.1.3.48]
* ptk (ERS451415_04353): Tyrosine-protein kinase ptk [K16692; EC 2.7.10.3]
* wecB (ERS451415_01597): UDP-N-acetylglucosamine 2-epimerase [K01791; EC 5.1.3.14]
* fecI_11 (ERS451415_03622): Probable RNA polymerase sigma factor fecI [K23514]
* fecI_23 (ERS451415_05298): Probable RNA polymerase sigma factor fecI [K23514]
* fecI_3 (ERS451415_00838): Probable RNA polymerase sigma factor fecI [K23514]
* fecI_7 (ERS451415_02349): Probable RNA polymerase sigma factor fecI [K23514]
* fecI_19 (ERS451415_05152): Probable RNA polymerase sigma factor fecI [K23514]
* fecI_4 (ERS451415_01318): Probable RNA polymerase sigma factor fecI [K23514]
* fecI_18 (ERS451415_05081): Probable RNA polymerase sigma factor fecI [K23514]
* fecI_24 (ERS451415_05486): Probable RNA polymerase sigma factor fecI [K23514]
* fecI_10 (ERS451415_03118): Probable RNA polymerase sigma factor fecI [K23514]
* fecI_14 (ERS451415_04027): Probable RNA polymerase sigma factor fecI [K23514]
* fecI_22 (ERS451415_05264): Probable RNA polymerase sigma factor fecI [K23514]
* fecI_17 (ERS451415_04562): Probable RNA polymerase sigma factor fecI [K23514]
* ERS451415_00839: fec operon regulator FecR [K07165]
* ERS451415_02350: fec operon regulator FecR [K07165]
* ERS451415_00101: fec operon regulator FecR [K07165]
* ERS451415_05080: fec operon regulator FecR [K07165]
* ERS451415_03937: fec operon regulator FecR [K07165]
* ERS451415_01319: fec operon regulator FecR [K07165]
* ERS451415_02835: fec operon regulator FecR [K07165]
* ERS451415_03623: fec operon regulator FecR [K07165]
* ERS451415_05151: fec operon regulator FecR [K07165]
* ERS451415_05156: fec operon regulator FecR [K07165]
* ERS451415_05176: fec operon regulator FecR [K07165]
* ERS451415_05487: fec operon regulator FecR [K07165]
* ERS451415_02918: fec operon regulator FecR [K07165]
* ERS451415_03686: fec operon regulator FecR [K07165]
* ERS451415_02216: fec operon regulator FecR [K07165]
* ERS451415_04028: fec operon regulator FecR [K07165]
* ERS451415_05545: fec operon regulator FecR [K07165]
* ERS451415_05263: fec operon regulator FecR [K07165]
* ERS451415_04561: fec operon regulator FecR [K07165]
* ERS451415_05299: fec operon regulator FecR [K07165]
* ERS451415_01549: fec operon regulator FecR [K07165]
* ERS451415_04136: fec operon regulator FecR [K07165]
* ERS451415_04140: fec operon regulator FecR [K07165]
* ERS451415_03866: fec operon regulator FecR [K07165]
* ERS451415_03117: fec operon regulator FecR [K07165]
* arcB (ERS451415_05588): Aerobic respiration control sensor protein ArcB [K20975; EC 2.7.13.3]
* flgM (ERS451415_02427): Anti-sigma-28 factor [K02398]
